Organism: Rattus norvegicus
Category: Metabolic

Description
A triglyceride (TG, triacylglycerol, TAG, or triacylglyceride) is an ester derived from glycerol and three fatty acids. Triglycerides are the main constituents of body fat in humans and other animals, as well as vegetable fat. They are also present in the blood to enable the bidirectional transference of adipose fat and blood glucose from the liver, and are a major component of human skin oils (Wikipedia). De novo biosynthesis of triglycerides is also known as the phosphatidic acid pathway, and it is mainly associated with the liver and adipose tissue. All membrane-localized enzymes are coloured dark green in the image. First, dihydroxyacetone phosphate (or glycerone phosphate) from glycolysis is used by the cytosolic enzyme glycerol-3-phosphate dehydrogenase [NAD(+)] to synthesize sn-glycerol 3-phosphate. Second, the mitochondrial outer membrane enzyme glycerol-3-phosphate acyltransferase esterifies an acyl-group to the sn-1 position of sn-glycerol 3-phosphate to form 1-acyl-sn-glycerol 3-phosphate (lysophosphatidic acid or LPA). The next three steps are localized to the endoplasmic reticulum membrane. The enzyme 1-acyl-sn-glycerol-3-phosphate acyltransferase converts LPA into phosphatidic acid (1,2-diacyl-sn-glycerol 3-phosphate) by esterifying an acyl-group to the sn-2 position of the glycerol backbone. Next, magnesium-dependent phosphatidate phosphatase catalyzes the conversion of phosphatidic acid into diacylglycerol. Last, the enzyme diacylglycerol O-acyltransferase synthesizes triacylglycerol from diacylglycerol and a fatty acyl-CoA.

Reactions
1. NADH + Dihydroxyacetone phosphate + Hydrogen Ion => NAD + Glycerol 3-phosphate; catalysed by Glycerol-3-phosphate dehydrogenase [NAD(+)], cytoplasmic (Gpd1l)
2. Palmitoleyl-CoA + Glycerol 3-phosphate => Coenzyme A + LPA(16:1(9Z)/0:0); catalysed by Glycerol-3-phosphate acyltransferase 2, mitochondrial (Gpat2)
3. Transport: LPA(16:1(9Z)/0:0) [Mitochondrial Outer Membrane] => LPA(16:1(9Z)/0:0) [Endoplasmic Reticulum Membrane]
4. LPA(16:1(9Z)/0:0) + Oleoyl-CoA => Coenzyme A + PA(16:1(9Z)/18:1(9Z)); catalysed by 1-acylglycerol-3-phosphate O-acyltransferase 1
5. PA(16:1(9Z)/18:1(9Z)) + Water => DG(16:1(9Z)/18:1(9Z)/0:0) + Phosphate; catalysed by Lipin 2
6. DG(16:1(9Z)/18:1(9Z)/0:0) + Meadoyl-CoA => Coenzyme A + TG(16:1(9Z)/18:1(9Z)/20:3(5Z,8Z,11Z)); catalysed by Diacylglycerol O-acyltransferase (Dgat1)

Linked pathways
Glycolysis via Dihydroxyacetone phosphate

Proteins
Glycerol-3-phosphate dehydrogenase [NAD(+)] (Gpd1l, D3ZAP9); Glycerol-3-phosphate acyltransferase 2, mitochondrial (Gpat2, D3ZI76); 1-acylglycerol-3-phosphate O-acyltransferase 1; Lipin 2; Diacylglycerol O-acyltransferase 1 (Dgat1, Q9ERM3)

Metabolites
Coenzyme A; DG(16:1(9Z)/18:1(9Z)/0:0); Dihydroxyacetone phosphate; Glycerol 3-phosphate; Hydrogen Ion; LPA(16:1(9Z)/0:0); Meadoyl-CoA; NAD; NADH; Oleoyl-CoA; PA(16:1(9Z)/18:1(9Z)); Palmitoleyl-CoA; Phosphate; TG(16:1(9Z)/18:1(9Z)/20:3(5Z,8Z,11Z)); Water

Pathway: De Novo Triacylglycerol Biosynthesis TG(16:1(9Z)/18:1(9Z)/20:3(5Z,8Z,11Z)) (SMP0089565, PW090585)